# Histidine metabolism - Shewanella sp. MTB7
KEGG pathway shem00340
Organism: Shewanella sp. MTB7 (Prokaryotes > Bacteria > other Gammaproteobacteria > Shewanella)
The steps and any description are KEGG's general ones. This genome's genes are matched to them by orthology.
Only part of this genome's gene assignments is listed here.
Class: Metabolism > Amino acid metabolism

Histidine biosynthesis, PRPP => histidine (module M00026, complete in this genome)
(1) 5-Phospho-alpha-D-ribose 1-diphosphate <=> 1-(5-Phospho-D-ribosyl)-ATP. 1-(5-Phospho-D-ribosyl)-ATP + Diphosphate <=> ATP + 5-Phospho-alpha-D-ribose 1-diphosphate (R01071, EC 2.4.2.17). Catalysed by ATP phosphoribosyltransferase: hisG (HWQ47_11460).
(2) 1-(5-Phospho-D-ribosyl)-ATP => Phosphoribosyl-AMP. 1-(5-Phospho-D-ribosyl)-ATP + H2O <=> Phosphoribosyl-AMP + Diphosphate (R04035, EC 3.6.1.31). Catalysed by phosphoribosyl-AMP cyclohydrolase / phosphoribosyl-ATP pyrophosphohydrolase: hisIE (HWQ47_11420).
(3) Phosphoribosyl-AMP => 5-(5-Phospho-D-ribosylaminoformimino)-1-(5-phosphoribosyl)-imidazole-4-carboxamide. Phosphoribosyl-AMP + H2O <=> 5-(5-Phospho-D-ribosylaminoformimino)-1-(5-phosphoribosyl)-imidazole-4-carboxamide (R04037, EC 3.5.4.19). Catalysed by phosphoribosyl-AMP cyclohydrolase / phosphoribosyl-ATP pyrophosphohydrolase: hisIE.
(4) 5-(5-Phospho-D-ribosylaminoformimino)-1-(5-phosphoribosyl)-imidazole-4-carboxamide <=> N-(5'-Phospho-D-1'-ribulosylformimino)-5-amino-1-(5''-phospho-D-ribosyl)-4-imidazolecarboxamide (R04640, EC 5.3.1.16). Catalysed by phosphoribosylformimino-5-aminoimidazole carboxamide ribotide isomerase: hisA (HWQ47_11435).
(5) N-(5'-Phospho-D-1'-ribulosylformimino)-5-amino-1-(5''-phospho-D-ribosyl)-4-imidazolecarboxamide => D-erythro-1-(Imidazol-4-yl)glycerol 3-phosphate. N-(5'-Phospho-D-1'-ribulosylformimino)-5-amino-1-(5''-phospho-D-ribosyl)-4-imidazolecarboxamide + L-Glutamine <=> D-erythro-1-(Imidazol-4-yl)glycerol 3-phosphate + 1-(5'-Phosphoribosyl)-5-amino-4-imidazolecarboxamide + L-Glutamate (R04558, EC 4.3.2.10). Catalysed by imidazole glycerol-phosphate synthase subunit HisF: hisF (HWQ47_11425); imidazole glycerol-phosphate synthase subunit HisH: hisH (HWQ47_11440).
(6) D-erythro-1-(Imidazol-4-yl)glycerol 3-phosphate => 3-(Imidazol-4-yl)-2-oxopropyl phosphate. D-erythro-1-(Imidazol-4-yl)glycerol 3-phosphate <=> 3-(Imidazol-4-yl)-2-oxopropyl phosphate + H2O (R03457, EC 4.2.1.19). Catalysed by imidazoleglycerol-phosphate dehydratase / histidinol-phosphatase: hisB (HWQ47_11445).
(7) 3-(Imidazol-4-yl)-2-oxopropyl phosphate <=> L-Histidinol phosphate. Reaction R03243.
(8) L-Histidinol phosphate => L-Histidinol. L-Histidinol phosphate + H2O <=> L-Histidinol + Orthophosphate (R03013, EC 3.1.3.15). Catalysed by imidazoleglycerol-phosphate dehydratase / histidinol-phosphatase: hisB.
(9) L-Histidinol => L-Histidinal. L-Histidinol + NAD+ <=> L-Histidinal + NADH + H+ (R03012, EC 1.1.1.23). Catalysed by histidinol dehydrogenase: hisD (HWQ47_11455).
(10) L-Histidinal => L-Histidine. L-Histidinal + H2O + NAD+ <=> L-Histidine + NADH + H+ (R01163, EC 1.1.1.23). Catalysed by histidinol dehydrogenase: hisD.

Further reactions
4-Imidazolone-5-propanoate => N-Formimino-L-glutamate. 4-Imidazolone-5-propanoate + H2O <=> N-Formimino-L-glutamate (R02288, EC 3.5.2.7). Catalysed by imidazolonepropionase: hutI (HWQ47_27275).
L-Glutamate + L-Cysteine => gamma-L-Glutamyl-L-cysteine. ATP + L-Glutamate + L-Cysteine <=> ADP + Orthophosphate + gamma-L-Glutamyl-L-cysteine (R00894, EC 6.3.2.2). Catalysed by glutamate---cysteine ligase: gshA (HWQ47_18965).
Urocanate => Dihydrourocanate. Dihydrourocanate + Acceptor <=> Urocanate + Reduced acceptor (R10330, EC 1.3.99.33). Catalysed by urocanate reductase: HWQ47_23535.

Modules complete in this genome
Histidine biosynthesis, PRPP => histidine (M00026)
Histidine degradation, histidine => N-formiminoglutamate => glutamate (M00045)
